AGORA 1.03 Bifidobacterium longum longum BBMN68: Heme synthesis
Organism: Bifidobacterium longum longum BBMN68
7 reactions and 1 gene.

- Fe2+ + Protoporphyrin → 2 H+ + Protoheme in the cytosol. Ferrochelatase, Cytosol, no gene assigned.
- L-Glutamate 1-semialdehyde ⇌ 5-Amino-4-oxopentanoate in the cytosol. glutamate-1-semialdehyde aminotransferase (EC 5.4.3.8), no gene assigned.
- 2 5-Amino-4-oxopentanoate → 2 H2O + H+ + Porphobilinogen in the cytosol. Porphobilinogen Synthase (EC 4.2.1.24), no gene assigned.
- H2O + 4 Porphobilinogen → Hydroxymethylbilane + 4 Ammonium in the cytosol. Hydroxymethylbilane Synthase (EC 2.5.1.61, 4.3.1.8), no gene assigned.
- Hydroxymethylbilane → H2O + Uroporphyrinogen III in the cytosol. Uroporphyrinogen-Iii Synthase (EC 4.2.1.75), no gene assigned.
- 4 H+ + Uroporphyrinogen III → 4 CO2 + Coproporphyrinogen III in the cytosol. Uroporphyrinogen Decarboxylase (Uroporphyrinogen Iii) (EC 4.1.1.37), no gene assigned.
- Coproporphyrinogen III + 2 H+ + O2 → 2 CO2 + 2 H2O + Protoporphyrinogen IX in the cytosol. Coproporphyrinogen Oxidase (O2 Required) (EC 1.3.3.3), encoded by 890402.8.peg.604.